Cardiolipin Biosynthesis CL(13:0/i-13:0/i-14:0/19:0) (SMP0197246)

Organism: Homo sapiens
Category: Metabolite Pathway / Metabolic

Description
Cardiolipin (CL) is an important component of the inner mitochondrial membrane where it constitutes about 20% of the total lipid composition. It is essential for the optimal function of numerous enzymes that are involved in mitochondrial energy metabolism (Wikipedia). Cardiolipin biosynthesis occurs mainly in the mitochondria, but there also exists an alternative synthesis route for CDP-diacylglycerol that takes place in the endoplasmic reticulum. This second route may supplement this pathway. All membrane-localized enzymes are coloured dark green in the image. First, dihydroxyacetone phosphate (or glycerone phosphate) from glycolysis is used by the cytosolic enzyme glycerol-3-phosphate dehydrogenase [NAD(+)] to synthesize sn-glycerol 3-phosphate. Second, the mitochondrial outer membrane enzyme glycerol-3-phosphate acyltransferase esterifies an acyl-group to the sn-1 position of sn-glycerol 3-phosphate to form 1-acyl-sn-glycerol 3-phosphate (lysophosphatidic acid or LPA). Third, the enzyme 1-acyl-sn-glycerol-3-phosphate acyltransferase converts LPA into phosphatidic acid (PA or 1,2-diacyl-sn-glycerol 3-phosphate) by esterifying an acyl-group to the sn-2 position of the glycerol backbone. PA is then transferred to the inner mitochondrial membrane to continue cardiolipin synthesis. Fourth, magnesium-dependent phosphatidate cytidylyltransferase catalyzes the conversion of PA into CDP-diacylglycerol. Fifth, CDP-diacylglycerol--glycerol-3-phosphate 3-phosphatidyltransferase synthesizes phosphatidylglycerophosphate (PGP). Sixth, phosphatidylglycerophosphatase and protein-tyrosine phosphatase dephosphorylates PGP to form phosphatidylglycerol (PG). Last, cardiolipin synthase catalyzes the synthesis of cardiolipin by transferring a phosphatidyl group from a second CDP-diacylglycerol to PG. It requires a divalent metal cation cofactor.

Proteins
Glycerol-3-phosphate dehydrogenase [NAD(+)], cytoplasmic (GPD1, P21695); 1-Acyl-sn-glycerol-3-phosphate acyltransferase epsilon (AGPAT5, Q9NUQ2); Phosphatidate cytidylyltransferase 2 (CDS2, O95674); CDP-diacylglycerol--glycerol-3-phosphate 3-phosphatidyltransferase, mitochondrial (PGS1, Q32NB8); Phosphatidylglycerophosphatase and protein-tyrosine phosphatase 1 (PTPMT1, Q8WUK0); Cardiolipin synthase (CRLS1, Q9UJA2); Glycerol-3-phosphate acyltransferase

Genes in the diagram
GPAM

Metabolites
Coenzyme A; Cytidine monophosphate; Cytidine triphosphate; Dihydroxyacetone phosphate; Glycerol 3-phosphate; Hydrogen Ion; Isotridecanoyl-CoA; NAD; NADH; PG(16:0/16:0); Phosphate; Pyrophosphate; Tridecanoyl-CoA; Water

Reactions among these elements
1. Dihydroxyacetone phosphate + NADH => Glycerol 3-phosphate + NAD; enzyme: Glycerol-3-phosphate dehydrogenase [NAD(+)], cytoplasmic (GPD1)

References
PMID 16678169, PMID 21173190, PMID 22409430, PMID 18238778, PMID 24549054, PMID 7772607, PMID 14702039, PMID 17974005